Purine metabolism, One carbon pool by folate in an organism or community that the file does not name
Subsystem of Automatically generated from KEGG database (eljungqvist/eciGEL), a genome-scale metabolic model of an organism or community that the file does not name. It holds 4 reactions and 2 genes.

1. 10-formyltetrahydrofolate:5'-phosphoribosylglycinamide formyltransferase, EC 2.1.2.2
   10-Formyltetrahydrofolate + 5'-Phosphoribosylglycinamide → H+ + Tetrahydrofolate + 5'-Phosphoribosyl-N-formylglycinamide  (cytosol)
   Genes: IB49_11745
   Note: Included by getKEGGModelForOrganism (using HMMs)

2. 10-formyltetrahydrofolate:5'-phosphoribosylglycinamide formyltransferase (reversible), EC 2.1.2.2
   H+ + Tetrahydrofolate + 5'-Phosphoribosyl-N-formylglycinamide → 10-Formyltetrahydrofolate + 5'-Phosphoribosylglycinamide  (cytosol)
   Genes: IB49_11745
   Note: Included by getKEGGModelForOrganism (using HMMs)

3. 10-Formyltetrahydrofolate:5'-phosphoribosyl-5-amino-4-imidazolecarboxamide formyltransferase, EC 2.1.2.3
   10-Formyltetrahydrofolate + 1-(5'-Phosphoribosyl)-5-amino-4-imidazolecarboxamide → Tetrahydrofolate + 1-(5'-Phosphoribosyl)-5-formamido-4-imidazolecarboxamide  (cytosol)
   Genes: IB49_11750
   Note: Included by getKEGGModelForOrganism (using HMMs)

4. 10-Formyltetrahydrofolate:5'-phosphoribosyl-5-amino-4-imidazolecarboxamide formyltransferase (reversible), EC 2.1.2.3
   Tetrahydrofolate + 1-(5'-Phosphoribosyl)-5-formamido-4-imidazolecarboxamide → 10-Formyltetrahydrofolate + 1-(5'-Phosphoribosyl)-5-amino-4-imidazolecarboxamide  (cytosol)
   Genes: IB49_11750
   Note: Included by getKEGGModelForOrganism (using HMMs)